One subsystem of E_rectale_ATCC33656 (cumbof/muODE), a genome-scale metabolic model of an organism or community that the file does not name: 53 reactions and 3 genes.

- CoA + 3-Oxoadipyl-CoA -> Acetyl-CoA + Succinyl-CoA in the cytosol. Succinyl-CoA:acetyl-CoA C-acyltransferase (EC 2.3.1.16, 2.3.1.9), encoded by NC_012781_1_636.
- 2 Acetyl-CoA <-> CoA + Acetoacetyl-CoA in the cytosol. Acetyl-CoA:acetyl-CoA C-acetyltransferase (EC 2.3.1.16, 2.3.1.9), encoded by NC_012781_1_636.
- NAD + (S)-3-Hydroxybutyryl-CoA <-> H+ + NADH + Acetoacetyl-CoA in the cytosol. (S)-3-Hydroxybutanoyl-CoA:NAD+ oxidoreductase (EC 1.1.1.35), encoded by NC_012781_1_637.
- Acetyl-CoA + Propionyl-CoA <-> CoA + 2-Methylacetoacetyl-CoA in the cytosol. acetyl-CoA:propanoyl-CoA 2-C-acetyltransferase (EC 2.3.1.16, 2.3.1.9), encoded by NC_012781_1_636.
- Acetyl-CoA + Butyryl-CoA <-> CoA + 3-Oxohexanoyl-CoA in the cytosol. butanoyl-CoA:acetyl-CoA C-butanoyltransferase (EC 2.3.1.16, 2.3.1.9), encoded by NC_012781_1_636.
- NAD + (S)-Hydroxyhexanoyl-CoA <-> H+ + NADH + 3-Oxohexanoyl-CoA in the cytosol. (S)-Hydroxyhexanoyl-CoA:NAD+ oxidoreductase (EC 1.1.1.35), encoded by NC_012781_1_637.
- Acetyl-CoA + Octanoyl-CoA <-> CoA + 3-Oxodecanoyl-CoA in the cytosol. Octanoyl-CoA:acetyl-CoA C-acyltransferase (EC 2.3.1.16, 2.3.1.9), encoded by NC_012781_1_636.
- NAD + (S)-Hydroxydecanoyl-CoA <-> H+ + NADH + 3-Oxodecanoyl-CoA in the cytosol. (S)-Hydroxydecanoyl-CoA:NAD+ oxidoreductase (EC 1.1.1.35), encoded by NC_012781_1_637.
- Acetyl-CoA + Myristoyl-CoA <-> CoA + 3-Oxopalmitoyl-CoA in the cytosol. myristoyl-CoA:acetylCoA C-myristoyltransferase (EC 2.3.1.16, 2.3.1.9), encoded by NC_012781_1_636.
- NAD + (S)-3-Hydroxyhexadecanoyl-CoA <-> H+ + NADH + 3-Oxopalmitoyl-CoA in the cytosol. (S)-3-Hydroxyhexadecanoyl-CoA:NAD+ oxidoreductase (EC 1.1.1.35), encoded by NC_012781_1_637.
- Acetyl-CoA + Decanoyl-CoA <-> CoA + 3-Oxododecanoyl-CoA in the cytosol. Decanoyl-CoA:acetyl-CoA C-acyltransferase (EC 2.3.1.16, 2.3.1.9), encoded by NC_012781_1_636.
- NAD + (S)-3-Hydroxydodecanoyl-CoA <-> H+ + NADH + 3-Oxododecanoyl-CoA in the cytosol. (S)-3-Hydroxydodecanoyl-CoA:NAD+ oxidoreductase (EC 1.1.1.35), encoded by NC_012781_1_637.
- Acetyl-CoA + Hexanoyl-CoA <-> CoA + 3-Oxooctanoyl-CoA in the cytosol. Hexanoyl-CoA:acetyl-CoA C-acyltransferase (EC 2.3.1.16, 2.3.1.9), encoded by NC_012781_1_636.
- NAD + (S)-Hydroxyoctanoyl-CoA <-> H+ + NADH + 3-Oxooctanoyl-CoA in the cytosol. (S)-Hydroxyoctanoyl-CoA:NAD+ oxidoreductase (EC 1.1.1.35), encoded by NC_012781_1_637.
- CoA + Benzoyl acetyl-CoA <-> H+ + Acetyl-CoA + Benzoyl-CoA in the cytosol. rxn03796 (EC 2.3.1.16, 2.3.1.9), encoded by NC_012781_1_636.
- Acetyl-CoA + Acyl-CoA <-> CoA + 3-Oxoacyl-CoA in the cytosol. Acyl-CoA:acetyl-CoA C-acyltransferase (EC 2.3.1.16, 2.3.1.9), encoded by NC_012781_1_636.
- NAD + (S)-3-Hydroxyacyl-CoA <-> H+ + NADH + 3-Oxoacyl-CoA in the cytosol. (3S)-3-Hydroxyacyl-CoA:NAD+ oxidoreductase (EC 1.1.1.35), encoded by NC_012781_1_637.
- H+ + CO2 + Acetyl-CoA + 2 Reducedferredoxin <-> Pyruvate + CoA + 2 Oxidizedferredoxin in the cytosol. pyruvate ferredoxin oxidoreductase (EC 1.2.7.1), no gene assigned.
- Acetyl-CoA + Lauroyl-CoA <-> CoA + 3-Oxotetradecanoyl-CoA in the cytosol. Lauroyl-CoA:acetyl-CoA C-acyltransferase (EC 2.3.1.16, 2.3.1.9), encoded by NC_012781_1_636.
- H+ + NADH + 3-Oxotetradecanoyl-CoA -> NAD + (S)-3-Hydroxytetradecanoyl-CoA in the cytosol. (S)-3-Hydroxytetradecanoyl-CoA:NAD+ oxidoreductase (EC 1.1.1.35), encoded by NC_012781_1_637.
- (S)-3-Hydroxytetradecanoyl-CoA <-> H2O + (2E)-Tetradecenoyl-CoA in the cytosol. (S)-3-Hydroxytetradecanoyl-CoA hydro-lyase (EC 4.2.1.74), encoded by NC_012781_1_876.
- Acetyl-CoA + OPC6-CoA <-> CoA + 3-Oxo-OPC8-CoA in the cytosol. rxn07681 (EC 2.3.1.16, 2.3.1.9), encoded by NC_012781_1_636.
- NAD + 3-Hydroxy-OPC8-CoA <-> H+ + NADH + 3-Oxo-OPC8-CoA in the cytosol. rxn07680 (EC 1.1.1.35), encoded by NC_012781_1_637.
- Acetyl-CoA + OPC4-CoA <-> CoA + 3-Oxo-OPC6-CoA in the cytosol. rxn07685 (EC 2.3.1.16, 2.3.1.9), encoded by NC_012781_1_636.
- NAD + 3-Hydroxy-OPC6-CoA <-> H+ + NADH + 3-Oxo-OPC6-CoA in the cytosol. rxn07684 (EC 1.1.1.35), encoded by NC_012781_1_637.
- Acetyl-CoA + (+)-7-Isojasmonic acid CoA <-> CoA + 3-Oxo-OPC4-CoA in the cytosol. rxn07689 (EC 2.3.1.16, 2.3.1.9), encoded by NC_012781_1_636.
- NAD + 3-Hydroxy-OPC4-CoA <-> H+ + NADH + 3-Oxo-OPC4-CoA in the cytosol. rxn07688 (EC 1.1.1.35), encoded by NC_012781_1_637.
- Acetyl-CoA + (4Z,7Z,10Z,13Z,16Z,19Z)-Docosahexaenoyl-CoA <-> CoA + (6Z,9Z,12Z,15Z,18Z,21Z)-3-Oxotetracosahexa-6,9,12,15,18,21-enoyl-CoA in the cytosol. rxn07727 (EC 2.3.1.16, 2.3.1.9), encoded by NC_012781_1_636.
- Acetyl-CoA + (4Z,7Z,10Z,13Z,16Z)-Docosapentaenoyl-CoA <-> CoA + (6Z,9Z,12Z,15Z,18Z)-3-Oxotetracosapenta-6,9,12,15,18-enoyl-CoA in the cytosol. rxn07743 (EC 2.3.1.16, 2.3.1.9), encoded by NC_012781_1_636.
- CoA + 7-Methyl-3-oxo-6-octenoyl-CoA <-> Acetyl-CoA + 5-Methylhex-4-enoyl-CoA in the cytosol. 7-methyl-3-oxo-6-octenoyl-CoA:acetyl-CoA C-acyltransferase (EC 2.3.1.16, 2.3.1.9), encoded by NC_012781_1_636.
- CoA + 5-Methyl-3-oxo-4-hexenoyl-CoA <-> H+ + Acetyl-CoA + Dimethylacryloyl-CoA in the cytosol. 3-methylcrotonyl-CoA:acetyl-CoA C-acyltransferase (EC 2.3.1.16, 2.3.1.9), encoded by NC_012781_1_636.
- (S)-3-Hydroxybutyryl-CoA <-> H2O + Crotonyl-CoA in the cytosol. (S)-3-Hydroxybutanoyl-CoA hydro-lyase (EC 4.2.1.55), encoded by NC_012781_1_876.
- (R)-3-Hydroxybutanoyl-CoA <-> H2O + Crotonyl-CoA in the cytosol. (3R)-3-Hydroxybutanoyl-CoA hydro-lyase (EC 4.2.1.55), encoded by NC_012781_1_876.
- H2O + H+ + Crotonyl-CoA <-> 3-Hydroxybutanoyl-CoA in the cytosol. rxn03874 (EC 4.2.1.55), encoded by NC_012781_1_876.
- (S)-3-Hydroxydodecanoyl-CoA <-> H2O + (2E)-Dodecenoyl-CoA in the cytosol. (S)-3-Hydroxydodecanoyl-CoA hydro-lyase (EC 4.2.1.74), encoded by NC_012781_1_876.
- (S)-3-Hydroxyhexadecanoyl-CoA <-> H2O + (2E)-Hexadecenoyl-CoA in the cytosol. (S)-3-Hydroxyhexadecanoyl-CoA hydro-lyase (EC 4.2.1.74), encoded by NC_012781_1_876.
- (S)-Hydroxydecanoyl-CoA <-> H2O + (2E)-Decenoyl-CoA in the cytosol. (S)-Hydroxydecanoyl-CoA hydro-lyase (EC 4.2.1.74), encoded by NC_012781_1_876.
- (S)-Hydroxyoctanoyl-CoA <-> H2O + (2E)-Octenoyl-CoA in the cytosol. (S)-Hydroxyoctanoyl-CoA hydro-lyase (EC 4.2.1.74), encoded by NC_012781_1_876.
- (S)-Hydroxyhexanoyl-CoA <-> H2O + (2E)-Hexenoyl-CoA in the cytosol. (S)-Hydroxyhexanoyl-CoA hydro-lyase (EC 4.2.1.74), encoded by NC_012781_1_876.
- NAD + 3alpha,7alpha,24-Trihydroxy-5beta-cholestanoyl-CoA <-> H+ + NADH + 3alpha,7alpha-Dihydroxy-5beta-24-oxocholestanoyl-CoA in the cytosol. 3alpha,7alpha,24-trihydroxy-5beta-cholestanoyl-CoA:NAD+ oxidoreductase (EC 1.1.1.35), encoded by NC_012781_1_637.
- CoA + 3alpha,7alpha-Dihydroxy-5beta-24-oxocholestanoyl-CoA -> Propionyl-CoA + Chenodeoxyglycocholoyl-CoA in the cytosol. acetyl-CoA C-acyltransferase, putative / 3-ketoacyl-CoA thiolase, putative (EC 2.3.1.16, 2.3.1.9), encoded by NC_012781_1_636.
- NAD + 3alpha,7alpha,12alpha,24-Tetrahydroxy-5beta-cholestanoyl-CoA <-> H+ + NADH + 3alpha,7alpha,12alpha-Trihydroxy-5beta-24-oxocholestanoyl-CoA in the cytosol. 3alpha,7alpha,12alpha,24-tetrahydroxy-5beta-cholestanoyl-CoA:NAD+ oxidoreductase (EC 1.1.1.35), encoded by NC_012781_1_637.
- NAD + (24R,25R)-3alpha,7alpha,12alpha,24-Tetrahydroxy-5beta-cholestan-26- oyl-CoA <-> H+ + NADH + 3alpha,7alpha,12alpha-Trihydroxy-5beta-24-oxocholestanoyl-CoA in the cytosol. 3alpha,7alpha,12alpha,24-tetrahydroxy-5beta-cholestanoyl-CoA:NAD+ oxidoreductase (EC 1.1.1.35), encoded by NC_012781_1_637.
- NAD + (Hydroxymethylphenyl)succinyl-CoA <-> H+ + NADH + Benzoylsuccinyl-CoA in the cytosol. (3S)-3-Hydroxyacyl-CoA:NAD+ oxidoreductase (EC 1.1.1.35), encoded by NC_012781_1_637.
- H+ + NADH + 3-Oxoadipyl-CoA -> NAD + (3S)-3-Hydroxyadipyl-CoA in the cytosol. (S)-3-hydroxyacyl-CoA:NAD+ oxidoreductase (EC 1.1.1.35), encoded by NC_012781_1_637.
- (S)-3-Hydroxyacyl-CoA <-> H2O + trans-2-Enoyl-CoA in the cytosol. (3S)-3-Hydroxyacyl-CoA hydro-lyase (EC 4.2.1.74), encoded by NC_012781_1_876.
- 3-Hydroxy-OPC8-CoA <-> H2O + trans-2-Enoyl-OPC8-CoA in the cytosol. rxn07679 (EC 4.2.1.74), encoded by NC_012781_1_876.
- 3-Hydroxy-OPC6-CoA <-> H2O + trans-2-Enoyl-OPC6-CoA in the cytosol. rxn07683 (EC 4.2.1.74), encoded by NC_012781_1_876.
- 3-Hydroxy-OPC4-CoA <-> H2O + trans-2-Enoyl-OPC4-CoA in the cytosol. rxn07687 (EC 4.2.1.74), encoded by NC_012781_1_876.
- NAD + 3-Hydroxy-5-methylhex-4-enoyl-CoA <-> H+ + NADH + 5-Methyl-3-oxo-4-hexenoyl-CoA in the cytosol. 3-hydroxy-5-methylhex-4-enoyl-CoA:NAD+ oxidoreductase (EC 1.1.1.35), encoded by NC_012781_1_637.
- NAD + (S)-3-Hydroxyoctadecanoyl-CoA -> H+ + NADH + 3-Oxostearoyl-CoA in the cytosol. 3-hydroxyacyl-CoA dehydrogenase (3-oxooctadecanoyl-CoA) (EC 1.1.1.35), encoded by NC_012781_1_637.
- CoA + 3-Oxostearoyl-CoA -> H+ + Acetyl-CoA + Palmitoyl-CoA in the cytosol. 3-ketoacyl-CoA thiolase (EC 2.3.1.16, 2.3.1.9), encoded by NC_012781_1_636.
- NAD + (2R)-3-hydroxy-2-methylpropanoate <-> H+ + NADH + (2S)-2-methyl-3-oxopropanoate in the cytosol. 3-Hydroxy-2-methylpropanoate:NAD+ oxidoreductase (EC 1.1.1.35), encoded by NC_012781_1_637.

Genes: NC_012781_1_636, NC_012781_1_637, NC_012781_1_876

Subsystem: pyruvate fermentation to hexanol (engineered)